A KEGG organism pathway
Organism: Burkholderia pseudomallei MSHR520 (Prokaryotes > Bacteria > Betaproteobacteria > Burkholderia) (part 2 of 11)
Genes are placed on KEGG's reference pathway by orthology. The organism may not use every step.

Reaction sequence 6
Step 6: D-Ribose 5-phosphate + D-Xylulose 5-phosphate <=> Sedoheptulose 7-phosphate + D-Glyceraldehyde 3-phosphate. Sedoheptulose 7-phosphate + D-Glyceraldehyde 3-phosphate <=> D-Ribose 5-phosphate + D-Xylulose 5-phosphate (R01641, EC 2.2.1.1). Catalysed by transketolase: BBX_1722, BBX_1723, tkt (BBX_884).
Step 7: Sedoheptulose 7-phosphate + D-Glyceraldehyde 3-phosphate <=> D-Erythrose 4-phosphate + D-Fructose 6-phosphate (R08575, EC 2.2.1.2). Catalysed by transaldolase: tal (BBX_2883).
Step 8: D-Erythrose 4-phosphate + D-Xylulose 5-phosphate <=> D-Fructose 6-phosphate + D-Glyceraldehyde 3-phosphate. D-Fructose 6-phosphate + D-Glyceraldehyde 3-phosphate <=> D-Erythrose 4-phosphate + D-Xylulose 5-phosphate (R01067, EC 2.2.1.1). Catalysed by transketolase: BBX_1722, BBX_1723, tkt.
Step 9: D-Fructose 6-phosphate <=> alpha-D-Glucose 6-phosphate. alpha-D-Glucose 6-phosphate <=> D-Fructose 6-phosphate (R13199, EC 5.3.1.9). Catalysed by glucose-6-phosphate isomerase: BBX_1893.
Step 10: alpha-D-Glucose 6-phosphate <=> beta-D-Glucose 6-phosphate (R02739, EC 5.3.1.9). Catalysed by glucose-6-phosphate isomerase: BBX_1893.

Reaction sequence 7
Step 1: L-Glutamate <=> L-Glutamyl-tRNA(Glu). tRNA(Glu) + L-Glutamate + ATP <=> L-Glutamyl-tRNA(Glu) + Diphosphate + AMP (R05578, EC 6.1.1.17). Catalysed by glutamyl-tRNA synthetase: gltX (BBX_1747).
Step 2: L-Glutamyl-tRNA(Glu) <=> (S)-4-Amino-5-oxopentanoate. L-Glutamyl-tRNA(Glu) + NADPH + H+ <=> (S)-4-Amino-5-oxopentanoate + tRNA(Glu) + NADP+ (R04109, EC 1.2.1.70). Catalysed by glutamyl-tRNA reductase: hemA (BBX_735).
Step 3: (S)-4-Amino-5-oxopentanoate <=> 5-Aminolevulinate. 5-Aminolevulinate <=> (S)-4-Amino-5-oxopentanoate (R02272, EC 5.4.3.8). Catalysed by glutamate-1-semialdehyde 2,1-aminomutase: hemL (BBX_1224), BBX_4806.
Step 4: 5-Aminolevulinate <=> Porphobilinogen. 2 5-Aminolevulinate <=> Porphobilinogen + 2 H2O (R00036, EC 4.2.1.24). Catalysed by porphobilinogen synthase: BBX_606.
Step 5: Porphobilinogen <=> Hydroxymethylbilane. 4 Porphobilinogen + H2O <=> Hydroxymethylbilane + 4 Ammonia (R00084, EC 2.5.1.61). Catalysed by hydroxymethylbilane synthase: hemC (BBX_2965).
Step 6: Hydroxymethylbilane <=> Uroporphyrinogen III. Hydroxymethylbilane <=> Uroporphyrinogen III + H2O (R03165, EC 4.2.1.75). Catalysed by uroporphyrinogen III methyltransferase / synthase: BBX_2964.
Step 7: Uroporphyrinogen III <=> Coproporphyrinogen III. Uroporphyrinogen III <=> Coproporphyrinogen III + 4 CO2 (R03197, EC 4.1.1.37). Catalysed by uroporphyrinogen decarboxylase: hemE (BBX_378).
Step 8: Coproporphyrinogen III <=> Protoporphyrinogen IX. Coproporphyrinogen III + Oxygen <=> Protoporphyrinogen IX + 2 CO2 + 2 H2O (R03220, EC 1.3.3.3). Catalysed by coproporphyrinogen III oxidase: BBX_2807. Alternatively: Coproporphyrinogen III + 2 S-Adenosyl-L-methionine <=> Protoporphyrinogen IX + 2 CO2 + 2 L-Methionine + 2 5'-Deoxyadenosine (R06895, EC 1.3.98.3). Catalysed by oxygen-independent coproporphyrinogen III oxidase: hemN (BBX_1199), hemN (BBX_1525).
Step 9: Protoporphyrinogen IX <=> Protoporphyrin. Protoporphyrinogen IX + 3 Oxygen <=> Protoporphyrin + 3 Hydrogen peroxide (R03222, EC 1.3.3.4). Catalysed by protoporphyrinogen/coproporphyrinogen III oxidase: BBX_3735. Alternatively: Protoporphyrinogen IX + 3 Acceptor <=> Protoporphyrin + 3 Reduced acceptor (R12605, EC 1.3.99.-). Catalysed by protoporphyrinogen IX oxidase: BBX_903.
Step 10: Protoporphyrin <=> Heme. Protoporphyrin + Fe2+ <=> Heme + 2 H+ (R00310, EC 4.98.1.1). Catalysed by protoporphyrin/coproporphyrin ferrochelatase: hemH (BBX_1013).

Reaction sequence 8
Step 1: Pyruvate <=> (S)-2-Acetolactate. (S)-2-Acetolactate + CO2 <=> 2 Pyruvate (R00226, EC 2.2.1.6). Catalysed by acetolactate synthase I/II/III large subunit: ilvB (BBX_2773), BBX_403, BBX_4449, BBX_4661, BBX_5477, BBX_6030; acetolactate synthase I/III small subunit: ilvN (BBX_2772).
Step 2: (S)-2-Acetolactate <=> 3-Hydroxy-3-methyl-2-oxobutanoic acid (R05071, EC 1.1.1.86). Catalysed by ketol-acid reductoisomerase: ilvC (BBX_2771), BBX_5374.
Step 3: 3-Hydroxy-3-methyl-2-oxobutanoic acid => (R)-2,3-Dihydroxy-3-methylbutanoate. (R)-2,3-Dihydroxy-3-methylbutanoate + NADP+ <=> 3-Hydroxy-3-methyl-2-oxobutanoic acid + NADPH + H+ (R04440, EC 1.1.1.86). Catalysed by ketol-acid reductoisomerase: ilvC, BBX_5374.
- Alternative to steps 2-3: (S)-2-Acetolactate => (R)-2,3-Dihydroxy-3-methylbutanoate. (R)-2,3-Dihydroxy-3-methylbutanoate + NADP+ <=> (S)-2-Acetolactate + NADPH + H+ (R04439, EC 1.1.1.86). Catalysed by ketol-acid reductoisomerase: ilvC, BBX_5374.
Step 4: (R)-2,3-Dihydroxy-3-methylbutanoate <=> 3-Methyl-2-oxobutanoic acid. (R)-2,3-Dihydroxy-3-methylbutanoate <=> 3-Methyl-2-oxobutanoic acid + H2O (R04441, EC 4.2.1.9). Catalysed by dihydroxy-acid dehydratase: ilvD (BBX_3012).
Step 5: 3-Methyl-2-oxobutanoic acid <=> L-Valine. L-Valine + 2-Oxoglutarate <=> 3-Methyl-2-oxobutanoic acid + L-Glutamate (R01214, EC 2.6.1.42). Catalysed by branched-chain amino acid aminotransferase: ilvE (BBX_3181), ilvE (BBX_4376).
Step 6: New starting compound: 2-Oxobutanoate <=> (S)-2-Aceto-2-hydroxybutanoate. Pyruvate + 2-Oxobutanoate <=> (S)-2-Aceto-2-hydroxybutanoate + CO2 (R08648, EC 2.2.1.6). Catalysed by acetolactate synthase I/II/III large subunit: ilvB, BBX_403, BBX_4449, BBX_4661, BBX_5477, BBX_6030; acetolactate synthase I/III small subunit: ilvN.
Step 7: (S)-2-Aceto-2-hydroxybutanoate <=> (R)-3-Hydroxy-3-methyl-2-oxopentanoate (R05069, EC 1.1.1.86). Catalysed by ketol-acid reductoisomerase: ilvC, BBX_5374.
Step 8: (R)-3-Hydroxy-3-methyl-2-oxopentanoate => (R)-2,3-Dihydroxy-3-methylpentanoate. (R)-2,3-Dihydroxy-3-methylpentanoate + NADP+ <=> (R)-3-Hydroxy-3-methyl-2-oxopentanoate + NADPH + H+ (R05068, EC 1.1.1.86). Catalysed by ketol-acid reductoisomerase: ilvC, BBX_5374.
Step 9: (R)-2,3-Dihydroxy-3-methylpentanoate <=> (S)-3-Methyl-2-oxopentanoic acid. (R)-2,3-Dihydroxy-3-methylpentanoate <=> (S)-3-Methyl-2-oxopentanoic acid + H2O (R05070, EC 4.2.1.9). Catalysed by dihydroxy-acid dehydratase: ilvD.
Step 10: (S)-3-Methyl-2-oxopentanoic acid <=> L-Isoleucine. L-Isoleucine + 2-Oxoglutarate <=> (S)-3-Methyl-2-oxopentanoic acid + L-Glutamate (R02199, EC 2.6.1.42). Catalysed by branched-chain amino acid aminotransferase: ilvE.

Reaction sequence 9
Step 1: 5-Phospho-alpha-D-ribose 1-diphosphate <=> 1-(5-Phospho-D-ribosyl)-ATP. 1-(5-Phospho-D-ribosyl)-ATP + Diphosphate <=> ATP + 5-Phospho-alpha-D-ribose 1-diphosphate (R01071, EC 2.4.2.17). Catalysed by ATP phosphoribosyltransferase: hisG (BBX_651); ATP phosphoribosyltransferase regulatory subunit: hisZ (BBX_2004).
Step 2: 1-(5-Phospho-D-ribosyl)-ATP <=> Phosphoribosyl-AMP. 1-(5-Phospho-D-ribosyl)-ATP + H2O <=> Phosphoribosyl-AMP + Diphosphate (R04035, EC 3.6.1.31). Catalysed by phosphoribosyl-ATP pyrophosphohydrolase: hisE (BBX_660).
Step 3: Phosphoribosyl-AMP <=> 5-(5-Phospho-D-ribosylaminoformimino)-1-(5-phosphoribosyl)-imidazole-4-carboxamide. Phosphoribosyl-AMP + H2O <=> 5-(5-Phospho-D-ribosylaminoformimino)-1-(5-phosphoribosyl)-imidazole-4-carboxamide (R04037, EC 3.5.4.19). Catalysed by phosphoribosyl-AMP cyclohydrolase: BBX_659.
Step 4: 5-(5-Phospho-D-ribosylaminoformimino)-1-(5-phosphoribosyl)-imidazole-4-carboxamide <=> N-(5'-Phospho-D-1'-ribulosylformimino)-5-amino-1-(5''-phospho-D-ribosyl)-4-imidazolecarboxamide (R04640, EC 5.3.1.16). Catalysed by phosphoribosylformimino-5-aminoimidazole carboxamide ribotide isomerase: hisA (BBX_657).
Step 5: N-(5'-Phospho-D-1'-ribulosylformimino)-5-amino-1-(5''-phospho-D-ribosyl)-4-imidazolecarboxamide <=> D-erythro-1-(Imidazol-4-yl)glycerol 3-phosphate. N-(5'-Phospho-D-1'-ribulosylformimino)-5-amino-1-(5''-phospho-D-ribosyl)-4-imidazolecarboxamide + L-Glutamine <=> D-erythro-1-(Imidazol-4-yl)glycerol 3-phosphate + 1-(5'-Phosphoribosyl)-5-amino-4-imidazolecarboxamide + L-Glutamate (R04558, EC 4.3.2.10). Catalysed by imidazole glycerol-phosphate synthase subunit HisF: hisF (BBX_658); imidazole glycerol-phosphate synthase subunit HisH: hisH (BBX_656).
Step 6: D-erythro-1-(Imidazol-4-yl)glycerol 3-phosphate <=> 3-(Imidazol-4-yl)-2-oxopropyl phosphate. D-erythro-1-(Imidazol-4-yl)glycerol 3-phosphate <=> 3-(Imidazol-4-yl)-2-oxopropyl phosphate + H2O (R03457, EC 4.2.1.19). Catalysed by imidazoleglycerol-phosphate dehydratase: BBX_654.
Step 7: 3-(Imidazol-4-yl)-2-oxopropyl phosphate <=> L-Histidinol phosphate. L-Histidinol phosphate + 2-Oxoglutarate <=> 3-(Imidazol-4-yl)-2-oxopropyl phosphate + L-Glutamate (R03243, EC 2.6.1.9). Catalysed by histidinol-phosphate aminotransferase: BBX_2181, hisC (BBX_3408), BBX_5834, hisC (BBX_653).
Step 8: L-Histidinol phosphate <=> L-Histidinol. L-Histidinol phosphate + H2O <=> L-Histidinol + Orthophosphate (R03013, EC 3.1.3.15). Catalysed by histidinol-phosphatase: BBX_1024.
Step 9: L-Histidinol <=> L-Histidinal. L-Histidinol + NAD+ <=> L-Histidinal + NADH + H+ (R03012, EC 1.1.1.23). Catalysed by histidinol dehydrogenase: hisD (BBX_652).
Step 10: L-Histidinal <=> L-Histidine. L-Histidinal + H2O + NAD+ <=> L-Histidine + NADH + H+ (R01163, EC 1.1.1.23). Catalysed by histidinol dehydrogenase: hisD.

Reaction sequence 10
Step 1: alpha-D-Glucose <=> alpha-D-Glucose 6-phosphate. ATP + alpha-D-Glucose <=> ADP + alpha-D-Glucose 6-phosphate (R01786, EC 2.7.1.2). Catalysed by glucokinase: glk (BBX_1233).
Step 2: alpha-D-Glucose 6-phosphate <=> D-Fructose 6-phosphate. Reaction R13199 (BBX_1893), as in step 9 of reaction sequence 6.
Step 3: D-Fructose 6-phosphate <=> D-Fructose 1,6-bisphosphate. ATP + D-Fructose 6-phosphate <=> ADP + D-Fructose 1,6-bisphosphate (R00756, EC 2.7.1.11). Catalysed by 6-phosphofructokinase 2: BBX_4530.
Step 4: D-Fructose 1,6-bisphosphate <=> Glycerone phosphate + D-Glyceraldehyde 3-phosphate (R01068, EC 4.1.2.13). Catalysed by fructose-bisphosphate aldolase, class II: fba (BBX_3176).
Step 5: Glycerone phosphate <=> D-Glyceraldehyde 3-phosphate. D-Glyceraldehyde 3-phosphate <=> Glycerone phosphate (R01015, EC 5.3.1.1). Catalysed by triosephosphate isomerase (TIM): tpiA (BBX_2760).
Step 6: D-Glyceraldehyde 3-phosphate <=> 3-Phospho-D-glyceroyl phosphate. D-Glyceraldehyde 3-phosphate + Orthophosphate + NAD+ <=> 3-Phospho-D-glyceroyl phosphate + NADH + H+ (R01061, EC 1.2.1.12). Catalysed by glyceraldehyde 3-phosphate dehydrogenase (phosphorylating): gap (BBX_885).
Step 7: 3-Phospho-D-glyceroyl phosphate <=> 3-Phospho-D-glycerate. ATP + 3-Phospho-D-glycerate <=> ADP + 3-Phospho-D-glyceroyl phosphate (R01512, EC 2.7.2.3). Catalysed by phosphoglycerate kinase: BBX_3178.
Step 8: 3-Phospho-D-glycerate <=> 2-Phospho-D-glycerate. 2-Phospho-D-glycerate <=> 3-Phospho-D-glycerate (R01518, EC 5.4.2.11). Catalysed by 2,3-bisphosphoglycerate-dependent phosphoglycerate mutase: gpmA (BBX_3487); 2,3-bisphosphoglycerate-dependent phosphoglycerate mutase: BBX_938.
Step 9: 2-Phospho-D-glycerate <=> Phosphoenolpyruvate. 2-Phospho-D-glycerate <=> Phosphoenolpyruvate + H2O (R00658, EC 4.2.1.11). Catalysed by enolase 1/2/3: eno (BBX_1620).
Step 10: Phosphoenolpyruvate <=> Pyruvate. ATP + Pyruvate <=> ADP + Phosphoenolpyruvate (R00200, EC 2.7.1.40). Catalysed by pyruvate kinase: pyk (BBX_3177), pyk (BBX_5185).

Reaction sequence 11
Step 1: L-Aspartate <=> 4-Phospho-L-aspartate. ATP + L-Aspartate <=> ADP + 4-Phospho-L-aspartate (R00480, EC 2.7.2.4). Catalysed by aspartate kinase: BBX_1705.
Step 2: 4-Phospho-L-aspartate <=> L-Aspartate 4-semialdehyde. L-Aspartate 4-semialdehyde + Orthophosphate + NADP+ <=> 4-Phospho-L-aspartate + NADPH + H+ (R02291, EC 1.2.1.11). Catalysed by aspartate-semialdehyde dehydrogenase: asd (BBX_4222).
Step 3: L-Aspartate 4-semialdehyde <=> (2S,4S)-4-Hydroxy-2,3,4,5-tetrahydrodipicolinate. L-Aspartate 4-semialdehyde + Pyruvate <=> (2S,4S)-4-Hydroxy-2,3,4,5-tetrahydrodipicolinate + H2O (R10147, EC 4.3.3.7). Catalysed by 4-hydroxy-tetrahydrodipicolinate synthase: dapA (BBX_1632), dapA (BBX_25), BBX_3033.
Step 4: (2S,4S)-4-Hydroxy-2,3,4,5-tetrahydrodipicolinate <=> 2,3,4,5-Tetrahydrodipicolinate. 2,3,4,5-Tetrahydrodipicolinate + NAD+ + H2O <=> (2S,4S)-4-Hydroxy-2,3,4,5-tetrahydrodipicolinate + NADH + H+ (R04198, EC 1.17.1.8). Catalysed by 4-hydroxy-tetrahydrodipicolinate reductase: dapB (BBX_896). Alternatively: 2,3,4,5-Tetrahydrodipicolinate + NADP+ + H2O <=> (2S,4S)-4-Hydroxy-2,3,4,5-tetrahydrodipicolinate + NADPH + H+ (R04199, EC 1.17.1.8). Catalysed by 4-hydroxy-tetrahydrodipicolinate reductase: dapB.
Step 5: 2,3,4,5-Tetrahydrodipicolinate <=> N-Succinyl-2-L-amino-6-oxoheptanedioate. Succinyl-CoA + 2,3,4,5-Tetrahydrodipicolinate + H2O <=> CoA + N-Succinyl-2-L-amino-6-oxoheptanedioate (R04365, EC 2.3.1.117). Catalysed by 2,3,4,5-tetrahydropyridine-2,6-dicarboxylate N-succinyltransferase: dapD (BBX_1779).
Step 6: N-Succinyl-2-L-amino-6-oxoheptanedioate <=> N-Succinyl-LL-2,6-diaminoheptanedioate. N-Succinyl-LL-2,6-diaminoheptanedioate + 2-Oxoglutarate <=> N-Succinyl-2-L-amino-6-oxoheptanedioate + L-Glutamate (R04475, EC 2.6.1.17). Catalysed by acetylornithine/N-succinyldiaminopimelate aminotransferase: argD (BBX_3043); N-succinyldiaminopimelate aminotransferase: dapC (BBX_1780).
Step 7: N-Succinyl-LL-2,6-diaminoheptanedioate <=> LL-2,6-Diaminoheptanedioate. N-Succinyl-LL-2,6-diaminoheptanedioate + H2O <=> Succinate + LL-2,6-Diaminoheptanedioate (R02734, EC 3.5.1.18). Catalysed by succinyl-diaminopimelate desuccinylase: dapE (BBX_1777).
Step 8: LL-2,6-Diaminoheptanedioate <=> meso-2,6-Diaminoheptanedioate (R02735, EC 5.1.1.7). Catalysed by diaminopimelate epimerase: dapF (BBX_171).
Step 9: meso-2,6-Diaminoheptanedioate <=> L-Lysine. meso-2,6-Diaminoheptanedioate <=> L-Lysine + CO2 (R00451, EC 4.1.1.20). Catalysed by diaminopimelate decarboxylase: BBX_3442, BBX_5372, lysA (BBX_613).

Reaction sequence 12
Step 1: Cob(II)yrinate a,c diamide <=> Adenosyl cobyrinate a,c diamide. 2 ATP + 2 Cob(II)yrinate a,c diamide + [Reduced NADPH---hemoprotein reductase] <=> 2 Triphosphate + 2 Adenosyl cobyrinate a,c diamide + [Oxidized NADPH---hemoprotein reductase] (R12184, EC 2.5.1.17). Catalysed by cob(I)alamin adenosyltransferase: BBX_1002; cob(I)alamin adenosyltransferase: cobO (BBX_2233).
Step 2: Adenosyl cobyrinate a,c diamide <=> Adenosyl cobyrinate hexaamide. Adenosyl cobyrinate a,c diamide + 4 L-Glutamine + 4 ATP + 4 H2O <=> Adenosyl cobyrinate hexaamide + 4 L-Glutamate + 4 Orthophosphate + 4 ADP (R05225, EC 6.3.5.10). Catalysed by adenosylcobyric acid synthase: cobQ (BBX_2992).
Step 3: Adenosyl cobyrinate hexaamide <=> Adenosyl cobinamide. ATP + Adenosyl cobyrinate hexaamide + (R)-1-Aminopropan-2-ol <=> ADP + Orthophosphate + Adenosyl cobinamide (R07302, EC 6.3.1.10). Catalysed by cobalamin biosynthesis protein CobC: BBX_2995; adenosylcobinamide-phosphate synthase: BBX_1352, cobD (BBX_2994).
Step 4: Adenosyl cobinamide <=> Adenosyl cobinamide phosphate. Adenosyl cobinamide + ATP <=> Adenosyl cobinamide phosphate + ADP (R05221, EC 2.7.1.156). Catalysed by adenosylcobinamide kinase / adenosylcobinamide-phosphate guanylyltransferase: BBX_2993. Alternatively: Adenosyl cobinamide + GTP <=> Adenosyl cobinamide phosphate + GDP (R06558, EC 2.7.1.156). Catalysed by adenosylcobinamide kinase / adenosylcobinamide-phosphate guanylyltransferase: BBX_2993.
- Alternative to steps 3-4: Adenosyl cobyrinate hexaamide <=> Adenosyl cobinamide phosphate. Adenosyl cobyrinate hexaamide + D-1-Aminopropan-2-ol O-phosphate + ATP <=> Adenosyl cobinamide phosphate + ADP + Orthophosphate (R06529, EC 6.3.1.10). Catalysed by cobalamin biosynthesis protein CobC: BBX_2995; adenosylcobinamide-phosphate synthase: BBX_1352, cobD.
Step 5: Adenosyl cobinamide phosphate <=> Adenosine-GDP-cobinamide. Adenosyl cobinamide phosphate + GTP <=> Adenosine-GDP-cobinamide + Diphosphate (R05222, EC 2.7.7.62). Catalysed by adenosylcobinamide kinase / adenosylcobinamide-phosphate guanylyltransferase: BBX_2993.
Step 6: New starting compound: Dimethylbenzimidazole <=> N1-(5-Phospho-alpha-D-ribosyl)-5,6-dimethylbenzimidazole. Nicotinate D-ribonucleotide + Dimethylbenzimidazole <=> Nicotinate + N1-(5-Phospho-alpha-D-ribosyl)-5,6-dimethylbenzimidazole + H+ (R04148, EC 2.4.2.21). Catalysed by nicotinate-nucleotide--dimethylbenzimidazole phosphoribosyltransferase: cobT (BBX_3001).
Step 7: N1-(5-Phospho-alpha-D-ribosyl)-5,6-dimethylbenzimidazole <=> alpha-Ribazole. N1-(5-Phospho-alpha-D-ribosyl)-5,6-dimethylbenzimidazole + H2O <=> alpha-Ribazole + Orthophosphate (R04594, EC 3.1.3.73). Catalysed by alpha-ribazole phosphatase: cobC (BBX_2999).
Step 8: Adenosine-GDP-cobinamide + alpha-Ribazole <=> Cobamide coenzyme. Cobamide coenzyme + GMP <=> Adenosine-GDP-cobinamide + alpha-Ribazole (R05223, EC 2.7.8.26). Catalysed by adenosylcobinamide-GDP ribazoletransferase: BBX_3000.

Reaction sequence 13
Step 1: L-Leucine <=> 4-Methyl-2-oxopentanoate. L-Leucine + 2-Oxoglutarate <=> 4-Methyl-2-oxopentanoate + L-Glutamate (R01090, EC 2.6.1.42). Catalysed by branched-chain amino acid aminotransferase: ilvE.
Step 2: 4-Methyl-2-oxopentanoate + Enzyme N6-(lipoyl)lysine => [Dihydrolipoyllysine-residue (2-methylpropanoyl)transferase] S-(3-methylbutanoyl)dihydrolipoyllysine. 4-Methyl-2-oxopentanoate + Thiamin diphosphate <=> 3-Methyl-1-hydroxybutyl-ThPP + CO2 (R07601, EC 1.2.4.4). Catalysed by 2-oxoisovalerate dehydrogenase E1 component subunit alpha: bkdA1 (BBX_4916); 2-oxoisovalerate dehydrogenase E1 component subunit beta: bkdA2 (BBX_4915). Then: 3-Methyl-1-hydroxybutyl-ThPP + Enzyme N6-(lipoyl)lysine <=> [Dihydrolipoyllysine-residue (2-methylpropanoyl)transferase] S-(3-methylbutanoyl)dihydrolipoyllysine + Thiamin diphosphate (R07602, EC 1.2.4.4). Catalysed by 2-oxoisovalerate dehydrogenase E1 component subunit alpha: bkdA1; 2-oxoisovalerate dehydrogenase E1 component subunit beta: bkdA2.
Step 3: [Dihydrolipoyllysine-residue (2-methylpropanoyl)transferase] S-(3-methylbutanoyl)dihydrolipoyllysine <=> 3-Methylbutanoyl-CoA + Enzyme N6-(dihydrolipoyl)lysine. 3-Methylbutanoyl-CoA + Enzyme N6-(dihydrolipoyl)lysine <=> CoA + [Dihydrolipoyllysine-residue (2-methylpropanoyl)transferase] S-(3-methylbutanoyl)dihydrolipoyllysine (R04097, EC 2.3.1.168). Catalysed by 2-oxoisovalerate dehydrogenase E2 component (dihydrolipoyl transacylase): bkdB (BBX_4914).
Step 4: Enzyme N6-(dihydrolipoyl)lysine <=> Enzyme N6-(lipoyl)lysine. Reaction R07618 (lpdA), as in step 6 of reaction sequence 4.
Step 5: From the product of step 3: 3-Methylbutanoyl-CoA <=> 3-Methylcrotonyl-CoA. 3-Methylbutanoyl-CoA + FAD <=> 3-Methylcrotonyl-CoA + FADH2 (R04095, EC 1.3.8.4, 1.3.8.7). Catalysed by acyl-CoA dehydrogenase: BBX_2734, BBX_3339, BBX_3445, BBX_4425, BBX_4619; isovaleryl-CoA dehydrogenase: BBX_3918.
Step 6: 3-Methylcrotonyl-CoA <=> 3-Methylglutaconyl-CoA. ATP + 3-Methylcrotonyl-CoA + HCO3- <=> ADP + Orthophosphate + 3-Methylglutaconyl-CoA (R04138, EC 6.4.1.4). Catalysed by 3-methylcrotonyl-CoA carboxylase alpha subunit: BBX_3915; 3-methylcrotonyl-CoA carboxylase beta subunit: BBX_3917.
Step 7: 3-Methylglutaconyl-CoA <=> (S)-3-Hydroxy-3-methylglutaryl-CoA. (S)-3-Hydroxy-3-methylglutaryl-CoA <=> 3-Methylglutaconyl-CoA + H2O (R02085, EC 4.2.1.18). Catalysed by methylglutaconyl-CoA hydratase: BBX_3916.
Step 8: (S)-3-Hydroxy-3-methylglutaryl-CoA <=> Acetoacetate. (S)-3-Hydroxy-3-methylglutaryl-CoA <=> Acetyl-CoA + Acetoacetate (R01360, EC 4.1.3.4). Catalysed by hydroxymethylglutaryl-CoA lyase: BBX_38.

Reaction sequence 14
Step 1: Oxaloacetate <=> Phosphoenolpyruvate. GTP + Oxaloacetate <=> GDP + Phosphoenolpyruvate + CO2 (R00431, EC 4.1.1.32). Catalysed by phosphoenolpyruvate carboxykinase (GTP): BBX_2634. Alternatively: ITP + Oxaloacetate <=> IDP + Phosphoenolpyruvate + CO2 (R00726, EC 4.1.1.32). Catalysed by phosphoenolpyruvate carboxykinase (GTP): BBX_2634.
Step 2: Phosphoenolpyruvate <=> 2-Phospho-D-glycerate. Reaction R00658 (eno), as in step 9 of reaction sequence 10.
Step 3: 2-Phospho-D-glycerate <=> 3-Phospho-D-glycerate. Reaction R01518 (gpmA, BBX_938), as in step 8 of reaction sequence 10.
Step 4: 3-Phospho-D-glycerate <=> 3-Phospho-D-glyceroyl phosphate. Reaction R01512 (BBX_3178), as in step 7 of reaction sequence 10.
Step 5: 3-Phospho-D-glyceroyl phosphate <=> D-Glyceraldehyde 3-phosphate. Reaction R01061 (gap), as in step 6 of reaction sequence 10.
Step 6: D-Glyceraldehyde 3-phosphate <=> Glycerone phosphate. Reaction R01015 (tpiA), as in step 5 of reaction sequence 10.
Step 7: Glycerone phosphate + D-Glyceraldehyde 3-phosphate <=> D-Fructose 1,6-bisphosphate. Reaction R01068 (fba), as in step 4 of reaction sequence 10.
Step 8: D-Fructose 1,6-bisphosphate <=> D-Fructose 6-phosphate. D-Fructose 1,6-bisphosphate + H2O <=> D-Fructose 6-phosphate + Orthophosphate (R00762, EC 3.1.3.11). Catalysed by fructose-1,6-bisphosphatase I: BBX_1289.

Reaction sequence 15
Step 1: Chorismate <=> 4-Hydroxybenzoate. 4-Hydroxybenzoate + Pyruvate <=> Chorismate (R01302, EC 4.1.3.40). Catalysed by chorismate lyase: BBX_2889, BBX_4741.
Step 2: 4-Hydroxybenzoate + all-trans-Polyprenyl diphosphate <=> 4-Hydroxy-3-polyprenylbenzoate. all-trans-Polyprenyl diphosphate + 4-Hydroxybenzoate <=> 4-Hydroxy-3-polyprenylbenzoate + Diphosphate (R05000, EC 2.5.1.39). Catalysed by 4-hydroxybenzoate polyprenyltransferase: ubiA (BBX_982).
Step 3: 4-Hydroxy-3-polyprenylbenzoate <=> 2-Polyprenylphenol. 2-Polyprenylphenol + CO2 <=> 4-Hydroxy-3-polyprenylbenzoate (R04985, EC 4.1.1.98). Catalysed by 4-hydroxy-3-polyprenylbenzoate decarboxylase: ubiD (BBX_1215); flavin prenyltransferase: BBX_731.
Step 4: 2-Polyprenylphenol <=> 2-Polyprenyl-6-hydroxyphenol. 2-Polyprenylphenol + NADPH + H+ + Oxygen <=> 2-Polyprenyl-6-hydroxyphenol + NADP+ + H2O (R08768, EC 1.14.13.240). Catalysed by 2-polyprenylphenol 6-hydroxylase: BBX_753.
Step 5: 2-Polyprenyl-6-hydroxyphenol <=> 2-Polyprenyl-6-methoxyphenol. 2-Polyprenyl-6-hydroxyphenol + S-Adenosyl-L-methionine <=> 2-Polyprenyl-6-methoxyphenol + S-Adenosyl-L-homocysteine (R08769, EC 2.1.1.222). Catalysed by 2-polyprenyl-6-hydroxyphenyl methylase / 3-demethylubiquinone-9 3-methyltransferase: ubiG (BBX_1314).
Step 6: 2-Polyprenyl-6-methoxyphenol <=> 2-Methoxy-6-all-trans-polyprenyl-1,4-benzoquinol. 2-Polyprenyl-6-methoxyphenol + Oxygen <=> 2-Methoxy-6-all-trans-polyprenyl-1,4-benzoquinol + H2O (R12658, EC 1.14.13.-). Catalysed by 2-octaprenyl-6-methoxyphenol hydroxylase: BBX_947.
Step 7: 2-Methoxy-6-all-trans-polyprenyl-1,4-benzoquinol <=> 5-Methoxy-2-methyl-3-(all-trans-polyprenyl)benzene-1,4-diol. S-Adenosyl-L-methionine + 2-Methoxy-6-all-trans-polyprenyl-1,4-benzoquinol <=> S-Adenosyl-L-homocysteine + 5-Methoxy-2-methyl-3-(all-trans-polyprenyl)benzene-1,4-diol (R09737, EC 2.1.1.201). Catalysed by demethylmenaquinone methyltransferase / 2-methoxy-6-polyprenyl-1,4-benzoquinol methylase: BBX_3314.
Step 8: 5-Methoxy-2-methyl-3-(all-trans-polyprenyl)benzene-1,4-diol <=> 3-Demethylubiquinol. 5-Methoxy-2-methyl-3-(all-trans-polyprenyl)benzene-1,4-diol + Reduced acceptor + Oxygen <=> 3-Demethylubiquinol + Acceptor + H2O (R12067, EC 1.14.99.60). Catalysed by 3-demethoxyubiquinol 3-hydroxylase: BBX_783.
Step 9: 3-Demethylubiquinol <=> Ubiquinol. S-Adenosyl-L-methionine + 3-Demethylubiquinol <=> S-Adenosyl-L-homocysteine + Ubiquinol (R12657, EC 2.1.1.64). Catalysed by 2-polyprenyl-6-hydroxyphenyl methylase / 3-demethylubiquinone-9 3-methyltransferase: ubiG.

Reaction sequence 16
Step 1: Oxaloacetate + Propanoyl-CoA <=> 2-Methylcitrate. 2-Methylcitrate + CoA <=> Propanoyl-CoA + Oxaloacetate + H2O (R00931, EC 2.3.3.5). Catalysed by 2-methylcitrate synthase: BBX_5269.
Step 2: 2-Methylcitrate <=> 2-Methyl-trans-aconitate. 2-Methylcitrate <=> 2-Methyl-trans-aconitate + H2O (R11263, EC 4.2.1.117). Catalysed by 2-methylcitrate dehydratase (2-methyl-trans-aconitate forming): acnD (BBX_5270).
Step 3: 2-Methyl-trans-aconitate <=> (Z)-But-2-ene-1,2,3-tricarboxylate (R11264, EC 5.3.3.-). Catalysed by 2-methylaconitate isomerase: prpF (BBX_5271).
- Alternative to steps 2-3: 2-Methylcitrate <=> (Z)-But-2-ene-1,2,3-tricarboxylate. 2-Methylcitrate <=> (Z)-But-2-ene-1,2,3-tricarboxylate + H2O (R04424, EC 4.2.1.79). Catalysed by 2-methylcitrate dehydratase: prpD (BBX_4245), BBX_4796.
Step 4: (Z)-But-2-ene-1,2,3-tricarboxylate <=> (2S,3R)-3-Hydroxybutane-1,2,3-tricarboxylate. (2S,3R)-3-Hydroxybutane-1,2,3-tricarboxylate <=> (Z)-But-2-ene-1,2,3-tricarboxylate + H2O (R04425, EC 4.2.1.99). Catalysed by aconitate hydratase A / 2-methylisocitrate dehydratase: acnA.
Step 5: (2S,3R)-3-Hydroxybutane-1,2,3-tricarboxylate <=> Succinate. (2S,3R)-3-Hydroxybutane-1,2,3-tricarboxylate <=> Pyruvate + Succinate (R00409, EC 4.1.3.30). Catalysed by isocitrate/methylisocitrate lyase: aceA (BBX_1761); methylisocitrate lyase: prpB (BBX_5268).
Step 6: Succinate <=> Fumarate. Reaction R02164 (sdhA, BBX_4237, BBX_4904, sdhC, sdhD), as in step 8 of reaction sequence 4.
Step 7: Fumarate <=> (S)-Malate. Reaction R01082 (BBX_5449, fumC), as in step 9 of reaction sequence 4.
Step 8: (S)-Malate <=> Oxaloacetate. Reaction R00342 (mdh), as in step 10 of reaction sequence 4.

Reaction sequence 17
Step 1: ADP <=> dADP. dADP + Thioredoxin disulfide + H2O <=> Thioredoxin + ADP (R02017, EC 1.17.4.1). Catalysed by ribonucleoside-diphosphate reductase alpha chain: BBX_4925, BBX_5543, BBX_844; ribonucleoside-diphosphate reductase beta chain: BBX_845.
Step 2: dADP <=> dATP. ATP + dADP <=> ADP + dATP (R01137, EC 2.7.4.6). Catalysed by nucleoside-diphosphate kinase: BBX_1991.
Step 3: New starting compound: GDP <=> dGDP. dGDP + Thioredoxin disulfide + H2O <=> GDP + Thioredoxin (R02019, EC 1.17.4.1). Catalysed by ribonucleoside-diphosphate reductase alpha chain: BBX_4925, BBX_5543, BBX_844; ribonucleoside-diphosphate reductase beta chain: BBX_845.
Step 4: dGDP <=> dGTP. ATP + dGDP <=> ADP + dGTP (R01857, EC 2.7.4.6). Catalysed by nucleoside-diphosphate kinase: BBX_1991.
Step 5: New starting compound: CDP <=> dCDP. dCDP + Thioredoxin disulfide + H2O <=> Thioredoxin + CDP (R02024, EC 1.17.4.1). Catalysed by ribonucleoside-diphosphate reductase alpha chain: BBX_4925, BBX_5543, BBX_844; ribonucleoside-diphosphate reductase beta chain: BBX_845.
Step 6: dCDP <=> dCTP. ATP + dCDP <=> ADP + dCTP (R02326, EC 2.7.4.6). Catalysed by nucleoside-diphosphate kinase: BBX_1991.
Step 7: New starting compound: UDP <=> dUDP. dUDP + Thioredoxin disulfide + H2O <=> Thioredoxin + UDP (R02018, EC 1.17.4.1). Catalysed by ribonucleoside-diphosphate reductase alpha chain: BBX_4925, BBX_5543, BBX_844; ribonucleoside-diphosphate reductase beta chain: BBX_845.
Step 8: dUDP <=> dUTP. ATP + dUDP <=> ADP + dUTP (R02331, EC 2.7.4.6). Catalysed by nucleoside-diphosphate kinase: BBX_1991.

Reaction sequence 18
Step 1: L-Aspartate <=> Iminoaspartate. L-Aspartate + Oxygen <=> Iminoaspartate + Hydrogen peroxide (R00481, EC 1.4.3.16). Catalysed by L-aspartate oxidase: nadB (BBX_3056). Alternatively: L-Aspartate + NAD+ <=> Iminoaspartate + NADH + H+ (R07410, EC 1.4.1.21). Catalysed by aspartate dehydrogenase: BBX_6031. Alternatively: L-Aspartate + NADP+ <=> Iminoaspartate + NADPH + H+ (R07407, EC 1.4.1.21). Catalysed by aspartate dehydrogenase: BBX_6031.
Step 2: Iminoaspartate <=> Quinolinate. Quinolinate + 2 H2O + Orthophosphate <=> Iminoaspartate + Glycerone phosphate (R04292, EC 2.5.1.72). Catalysed by quinolinate synthase: nadA (BBX_3058).
Step 3: Quinolinate <=> Nicotinate D-ribonucleotide. Nicotinate D-ribonucleotide + Diphosphate + CO2 <=> Quinolinate + 5-Phospho-alpha-D-ribose 1-diphosphate (R03348, EC 2.4.2.19). Catalysed by nicotinate-nucleotide pyrophosphorylase (carboxylating): nadC (BBX_3057).
Step 4: Nicotinate D-ribonucleotide <=> Deamino-NAD+. ATP + Nicotinate D-ribonucleotide <=> Diphosphate + Deamino-NAD+ (R03005, EC 2.7.7.18). Catalysed by nicotinate-nucleotide adenylyltransferase: BBX_2808.
Step 5: Deamino-NAD+ <=> NAD+. ATP + Deamino-NAD+ + Ammonia <=> AMP + Diphosphate + NAD+ (R00189, EC 6.3.1.5). Catalysed by NAD+ synthase: nadE (BBX_3953). Alternatively: ATP + Deamino-NAD+ + L-Glutamine + H2O <=> AMP + Diphosphate + NAD+ + L-Glutamate (R00257, EC 6.3.5.1). Catalysed by NAD+ synthase (glutamine-hydrolysing): nadE (BBX_2955).

Reaction sequence 19
Step 1: Benzoate <=> (1R,6S)-1,6-Dihydroxycyclohexa-2,4-diene-1-carboxylate. Benzoate + NADH + H+ + Oxygen <=> (1R,6S)-1,6-Dihydroxycyclohexa-2,4-diene-1-carboxylate + NAD+ (R05621, EC 1.14.12.10). Catalysed by benzoate/toluate 1,2-dioxygenase subunit alpha: benA (BBX_4474); benzoate/toluate 1,2-dioxygenase subunit beta: benB (BBX_4475); benzoate/toluate 1,2-dioxygenase reductase component: benC (BBX_4476).
Step 2: (1R,6S)-1,6-Dihydroxycyclohexa-2,4-diene-1-carboxylate <=> Catechol. (1R,6S)-1,6-Dihydroxycyclohexa-2,4-diene-1-carboxylate + NAD+ <=> Catechol + NADH + CO2 + H+ (R00813, EC 1.3.1.25). Catalysed by dihydroxycyclohexadiene carboxylate dehydrogenase: BBX_4477.

The pathway described above: Metabolic pathways - Burkholderia pseudomallei MSHR520
KEGG pathway bpsd01100
